One subsystem of Path2Models BMID000000142621, a genome-scale metabolic model of Thermacetogenium phaeum (strain ATCC BAA-254 / DSM 12270 / PB): 5 reactions and 7 genes.
The model assigns no subsystems; reactions are grouped by the KEGG pathway of their KEGG reaction, so a group may be only a fragment of its pathway. Arrows are two-way because the pipeline did not curate directions.

1. L-Glutamate:ammonia ligase (ADP-forming), EC 6.3.1.2
   H(+) + L-glutamine zwitterion + ADP + phosphate ⇌ NH4(+) + ATP + L-glutamate  (intracellular)
   Genes: Tph_c08620 or Tph_c12990
   KEGG R00253

2. L-glutamate:NAD+ oxidoreductase (transaminating), EC 1.4.1.14
   H(+) + NADH(2-) + 2-oxoglutarate + L-glutamine zwitterion ⇌ NAD(+) + 2 L-glutamate  (intracellular)
   Genes: Tph_c02720 or Tph_c08630
   KEGG R00093

3. L-Glutamate:NADP+ oxidoreductase (transaminating), EC 1.4.1.13
   H(+) + 2-oxoglutarate + L-glutamine zwitterion + NADPH ⇌ NADP(+) + 2 L-glutamate  (intracellular)
   Genes: Tph_c02720 or Tph_c08630
   KEGG R00114

4. reduced ferredoxin:dinitrogen oxidoreductase (ATP-hydrolysing), EC 1.18.6.1
   8 H(+) + 8 reduced ferredoxin + 16 H2O + 16 ATP + dinitrogen ⇌ 2 NH4(+) + 8 oxidized ferredoxin + 16 ADP + 16 phosphate + H2  (intracellular)
   Genes: Tph_c08650 or Tph_c08680 or Tph_c08690
   KEGG R05185

5. Reduced flavodoxin:dinitrogen oxidoreductase (ATP-hydrolysing), EC 1.19.6.1
   H2O + ATP + 6 a reduced flavodoxin + dinitrogen ⇌ 2 NH4(+) + 6 an oxidized flavodoxin + ADP + phosphate  (intracellular)
   Genes: Tph_c08650 or Tph_c08680 or Tph_c08690
   KEGG R05186

Genes: Tph_c08620, Tph_c12990, Tph_c08650, Tph_c08680, Tph_c08690, Tph_c02720, Tph_c08630

Subsystem: Nitrogen metabolism